One subsystem of iECW_1372 (pascalaldo/bigg_models_data), a genome-scale metabolic model of an organism or community that the file does not name: 54 reactions and 6 genes.

1. O-acetyl-L-serine sulfhydrylase, EC 2.5.1.47
   O-Acetyl-L-serine + Thiosulfate -> Acetate + S-Sulfo-L-cysteine  (cytosol)
   Genes: ECW_m2116

2. glutathione peroxidase
   2 Reduced glutathione + Hydrogen peroxide -> 2 H2O + Oxidized glutathione  (cytosol)
   Genes: ECW_m1879

3. 2-hydroxyhepta-2,4-diene-1,7-dioate isomerase
   2-Hydroxyhepta-2-4-dienedioate <-> 2-Oxohept-3-ene-1,7-dioate  (cytosol)
   Genes: ECW_m2296

4. agmatine/putrescine antiporter (periplasm)
   Putrescine [cytosol] + Agmatine [periplasm] <-> Agmatine [cytosol] + Putrescine [periplasm]
   Genes: ECW_m2605

5. diguanylate cyclase
   2 GTP -> cdigmp + 2 Diphosphate  (cytosol)
   Genes: ECW_m0091 or ECW_m0092

6. fe[e] Exchange
   Iron -> fe_e  (extracellular space)

Boundary reactions, extracellular space, leaves the system: Ferrioxamine-B-fe; 4-Hydroxyphenylacetate; 4-Aminobenzoate; cis-Aconitate; Ferrioxamine-B; tricarballylate; Trithionate; 4-Hydroxy-L-threonine; Ferrioxamine-E-fe; Ferrioxamine-E; 2-3-dihydroxybenzoylserine trimer; Tetrathionate; Salmochelin-S4; Oxaloacetate; Salmochelin-S2-Fe-III; L-Cystine; 2-3-dihydroxybenzoylserine trimer-Fe-III; 2-Deoxy-D-ribose; Salmochelin-S4-Fe-III; D-Glycerate-2-phosphate; Formamide; Membrane LPS mixture; Salmochelin-SX; 2-Aminoethylphosphonate; Isocitrate; Phosphoenolpyruvate; O-antigen-x20-core-oligosaccharide-lipid-A; residual-atoms-of-reaction-DMBZIDSYN; Undecaprenyl diphosphate galactose-rhamnose-mannose-abequose-acetyl; Salmochelin-S2; N-Ribosylnicotinamide; Aminoimidazole-riboside; 1-deoxy-D-xylulose; 3-Phospho-D-glycerate; Ferrioxamine-G-fe; Undecaprenyl diphosphate galactose-rhamnose-mannose-abequose; D-Tagatose; L-gulonate; Ferrioxamine-G; Diacetyl; cellobiose; (R,R)-2,3-Butanediol; Ribitol; Benzoate; 1,3-Propanediol; D-Arabitol; KO-KDO-LIPID A.

Boundary reactions, extracellular space, closed by default: Chitobiose.

Genes: ECW_m2116, ECW_m1879, ECW_m2296, ECW_m2605, ECW_m0091, ECW_m0092

Subsystem: Exchange